Thiamine metabolism - Bacillus licheniformis DSM 13 = ATCC 14580
KEGG pathway bld00730
Organism: Bacillus licheniformis DSM 13 = ATCC 14580 (Prokaryotes > Bacteria > Bacilli > Bacillus)
The steps and any description are KEGG's general ones. This genome's genes are matched to them by orthology.
Class: Metabolism > Metabolism of cofactors and vitamins

## Thiamine biosynthesis, prokaryotes, AIR (+ DXP/glycine) => TMP/TPP (module M00895, complete in this genome)
1) Sulfur-carrier protein => Adenylyl-[sulfur-carrier protein]. Sulfur-carrier protein + ATP <=> Adenylyl-[sulfur-carrier protein] + Diphosphate (R07459, EC 2.7.7.73). Catalysed by sulfur carrier protein ThiS adenylyltransferase: thiF (BLi01264).
2) Adenylyl-[sulfur-carrier protein] => Thiocarboxy-[sulfur-carrier protein]. [Enzyme]-S-sulfanylcysteine + Adenylyl-[sulfur-carrier protein] + Reduced acceptor <=> AMP + Thiocarboxy-[sulfur-carrier protein] + [Enzyme]-cysteine + Acceptor (R07461, EC 2.8.1.4). Catalysed by tRNA uracil 4-sulfurtransferase: ytbJ (BLi03100).
3) New starting compound: Glycine => Iminoglycine. Glycine + Oxygen <=> Iminoglycine + Hydrogen peroxide (R07463, EC 1.4.3.19). Catalysed by glycine oxidase: thiO (BLi01261).
4) 1-Deoxy-D-xylulose 5-phosphate + Iminoglycine + Thiocarboxy-[sulfur-carrier protein] => 2-[(2R,5Z)-2-Carboxy-4-methylthiazol-5(2H)-ylidene]ethyl phosphate. 1-Deoxy-D-xylulose 5-phosphate + Iminoglycine + Thiocarboxy-[sulfur-carrier protein] <=> 2-[(2R,5Z)-2-Carboxy-4-methylthiazol-5(2H)-ylidene]ethyl phosphate + Sulfur-carrier protein + 2 H2O (R10247, EC 2.8.1.10). Catalysed by thiazole synthase: thiG (BLi01263).
5) 2-[(2R,5Z)-2-Carboxy-4-methylthiazol-5(2H)-ylidene]ethyl phosphate <=> 2-(2-Carboxy-4-methylthiazol-5-yl)ethyl phosphate (R09977, EC 5.3.99.10). Catalysed by thiazole tautomerase (transcriptional regulator TenI): tenI (BLi01260).
6) New starting compound: Aminoimidazole ribotide => 4-Amino-2-methyl-5-(phosphooxymethyl)pyrimidine. Aminoimidazole ribotide + S-Adenosyl-L-methionine <=> 4-Amino-2-methyl-5-(phosphooxymethyl)pyrimidine + 5'-Deoxyadenosine + L-Methionine + Formate + CO (R03472, EC 4.1.99.17). Catalysed by phosphomethylpyrimidine synthase: thiC (BLi00940).
7) 4-Amino-2-methyl-5-(phosphooxymethyl)pyrimidine => 4-Amino-5-hydroxymethyl-2-methylpyrimidine diphosphate. ATP + 4-Amino-2-methyl-5-(phosphooxymethyl)pyrimidine <=> ADP + 4-Amino-5-hydroxymethyl-2-methylpyrimidine diphosphate (R04509, EC 2.7.4.7). Catalysed by hydroxymethylpyrimidine/phosphomethylpyrimidine kinase: thiD (BLi01265).
8) 4-Amino-5-hydroxymethyl-2-methylpyrimidine diphosphate + 2-(2-Carboxy-4-methylthiazol-5-yl)ethyl phosphate => Thiamin monophosphate. 4-Amino-5-hydroxymethyl-2-methylpyrimidine diphosphate + 2-(2-Carboxy-4-methylthiazol-5-yl)ethyl phosphate <=> Thiamin monophosphate + Diphosphate + CO2 (R10712, EC 2.5.1.3). Catalysed by thiamine-phosphate pyrophosphorylase: thiE (BLi04051).
9) Thiamin monophosphate => Thiamin diphosphate. ATP + Thiamin monophosphate <=> ADP + Thiamin diphosphate (R00617, EC 2.7.4.16). Catalysed by thiamine-monophosphate kinase: thiL (BLi00611).

## Thiamine salvage pathway, HMP/HET => TMP (module M00899, complete in this genome)
1) 5-(2-Hydroxyethyl)-4-methylthiazole => 4-Methyl-5-(2-phosphooxyethyl)thiazole. ATP + 5-(2-Hydroxyethyl)-4-methylthiazole <=> ADP + 4-Methyl-5-(2-phosphooxyethyl)thiazole (R04448, EC 2.7.1.50). Catalysed by hydroxyethylthiazole kinase: thiM (BLi04052).
2) New starting compound: 4-Amino-5-hydroxymethyl-2-methylpyrimidine => 4-Amino-2-methyl-5-(phosphooxymethyl)pyrimidine. ATP + 4-Amino-5-hydroxymethyl-2-methylpyrimidine <=> ADP + 4-Amino-2-methyl-5-(phosphooxymethyl)pyrimidine (R03471, EC 2.7.1.49). Catalysed by hydroxymethylpyrimidine/phosphomethylpyrimidine kinase: thiD.
3) 4-Amino-2-methyl-5-(phosphooxymethyl)pyrimidine => 4-Amino-5-hydroxymethyl-2-methylpyrimidine diphosphate. Reaction R04509 (thiD), as in step 7 of module M00895.
4) 4-Amino-5-hydroxymethyl-2-methylpyrimidine diphosphate + 4-Methyl-5-(2-phosphooxyethyl)thiazole => Thiamin monophosphate. 4-Amino-5-hydroxymethyl-2-methylpyrimidine diphosphate + 4-Methyl-5-(2-phosphooxyethyl)thiazole <=> Diphosphate + Thiamin monophosphate (R03223, EC 2.5.1.3). Catalysed by thiamine-phosphate pyrophosphorylase: thiE.

## Further reactions
  Thiamin monophosphate => Thiamine. Thiamin monophosphate + H2O <=> Thiamine + Orthophosphate (R02135, EC 3.1.3.1, 3.1.3.100). Catalysed by alkaline phosphatase: phoB (BLi02565); ribosome biogenesis GTPase / thiamine phosphate phosphatase: rsgA (BLi01171), cpgA (BLi01799).
  Thiamine => Thiamin diphosphate. ATP + Thiamine <=> AMP + Thiamin diphosphate (R00619, EC 2.7.6.2). Catalysed by thiamine pyrophosphokinase: thiN (BLi01801).
  Thiamin diphosphate => Thiamin monophosphate. Thiamin diphosphate + H2O <=> Thiamin monophosphate + Orthophosphate (R00615, EC 3.6.1.-). Catalysed by ribosome biogenesis GTPase / thiamine phosphate phosphatase: rsgA, cpgA.
  Thiamin diphosphate => Thiamin triphosphate. Thiamin diphosphate + ADP <=> Thiamin triphosphate + AMP (R11319, EC 2.7.4.3). Catalysed by adenylate kinase: adk (BLi00154).
  Thiamine => 4-Amino-5-hydroxymethyl-2-methylpyrimidine + 5-(2-Hydroxyethyl)-4-methylthiazole. Thiamine + H2O <=> 4-Amino-5-hydroxymethyl-2-methylpyrimidine + 5-(2-Hydroxyethyl)-4-methylthiazole + H+ (R02133, EC 3.5.99.2). Catalysed by thiaminase (transcriptional activator TenA): tenA (BLi01259), BLi04205.
  4-Amino-5-aminomethyl-2-methylpyrimidine => 4-Amino-5-hydroxymethyl-2-methylpyrimidine. 4-Amino-5-aminomethyl-2-methylpyrimidine + H2O <=> 4-Amino-5-hydroxymethyl-2-methylpyrimidine + Ammonia (R09993, EC 3.5.99.2). Catalysed by thiaminase (transcriptional activator TenA): tenA, BLi04205.
  D-Glyceraldehyde 3-phosphate + Pyruvate => 1-Deoxy-D-xylulose 5-phosphate. Pyruvate + D-Glyceraldehyde 3-phosphate <=> 1-Deoxy-D-xylulose 5-phosphate + CO2 (R05636, EC 2.2.1.7). Catalysed by 1-deoxy-D-xylulose-5-phosphate synthase: dxs (BLi02598).
  [Enzyme]-cysteine + L-Cysteine => [Enzyme]-S-sulfanylcysteine. [Enzyme]-cysteine + L-Cysteine <=> [Enzyme]-S-sulfanylcysteine + L-Alanine (R07460, EC 2.8.1.7). Catalysed by cysteine desulfurase: yrvO (BLi02876), nifS (BLi02915), nifZ (BLi03101).

## Modules complete in this genome
  Thiamine salvage pathway, HMP/HET => TMP (M00899)
  Thiamine biosynthesis, prokaryotes, AIR (+ DXP/glycine) => TMP/TPP (M00895)
